filtered-Reactions.tbl (DriesClose/Validation-PaRMMoSaHN): L-arginine biosynthesis III (via N-acetyl-L-citrulline)
Organism: an organism or community that the file does not name
8 reactions and 8 genes.

- H2O + 2 ATP + L-Glutamine + H2CO3 -> Phosphate + 2 H+ + 2 ADP + L-Glutamate + Carbamoylphosphate in the cytosol. hydrogen-carbonate:L-glutamine amido-ligase (ADP-forming, carbamate-phosphorylating) (EC 6.3.5.5, 2.7.2.9), encoded by KDHFCO_04675 and KDHFCO_05715.
- L-Glutamate + Acetyl-CoA -> H+ + CoA + N-Acetyl-L-glutamate in the cytosol. Acetyl-CoA:L-glutamate N-acetyltransferase (EC 2.3.1.1), encoded by KDHFCO_09130.
- ATP + N-Acetyl-L-glutamate <-> ADP + n-acetylglutamyl-phosphate in the cytosol. ATP:N-acetyl-L-glutamate 5-phosphotransferase (EC 2.7.2.8), encoded by KDHFCO_09120.
- Phosphate + NADP + 2-Acetamido-5-oxopentanoate <-> H+ + NADPH + n-acetylglutamyl-phosphate in the cytosol. N-acetyl-L-glutamate-5-semialdehyde:NADP+ 5-oxidoreductase (phosphrylating) (EC 1.2.1.38), encoded by KDHFCO_09135.
- 2-Oxoglutarate + N-Acetylornithine <-> L-Glutamate + 2-Acetamido-5-oxopentanoate in the cytosol. N2-Acetyl-L-ornithine:2-oxoglutarate aminotransferase (EC 2.6.1.11, 2.6.1.69), encoded by KDHFCO_09125.
- ATP + Citrulline + L-Aspartate -> PPi + 2 H+ + AMP + L-Argininosuccinate in the cytosol. L-Citrulline:L-aspartate ligase (AMP-forming) (EC 6.3.4.5), encoded by KDHFCO_00740.
- L-Argininosuccinate <-> L-Arginine + Fumarate in the cytosol. 2-(Nomega-L-arginino)succinate arginine-lyase (fumarate-forming) (EC 4.3.2.1), encoded by KDHFCO_00745.
- 2 ATP + H2CO3 + NH3 -> Phosphate + 2 H+ + 2 ADP + Carbamoylphosphate in the cytosol. rxn07456 (EC 6.3.5.5, 2.7.2.9), encoded by KDHFCO_04675 and KDHFCO_05715.